EColiCore2 (ECC2) (marco-corrao/iCH360_paper): Valine, leucine, and isoleucine metabolism
Organism: an organism or community that the file does not name
16 reactions.
The model file names no subsystems; reactions are grouped by the subsystem or pathway that their identifiers have in BiGG, VMH, KEGG or MetaCyc, so a group may be only a fragment of its pathway.

1. Dihydroxy-acid dehydratase (2,3-dihydroxy-3-methylbutanoate) (DHAD1), EC 4.2.1.9
   (R)-2,3-Dihydroxy-3-methylbutanoate -> 3-Methyl-2-oxobutanoate + H2O  (cytosol)

2. 2-isopropylmalate synthase (IPPS), EC 2.3.3.13
   3-Methyl-2-oxobutanoate + Acetyl-CoA + H2O -> 3-Carboxy-3-hydroxy-4-methylpentanoate + CoenzymeA + H+  (cytosol)

3. 2-isopropylmalate hydratase (IPPMIb), EC 4.2.1.33
   2-Isopropylmaleate + H2O <-> 3-Carboxy-3-hydroxy-4-methylpentanoate  (cytosol)

4. Valine transaminase (VALTA), EC 2.6.1.42, 2.6.1.6
   2-Oxoglutarate + L-Valine <-> 3-Methyl-2-oxobutanoate + L-Glutamate  (cytosol)

5. Valine-pyruvate aminotransferase (VPAMTr), EC 2.6.1.66
   3-Methyl-2-oxobutanoate + L-Alanine <-> Pyruvate + L-Valine  (cytosol)

6. 2-aceto-2-hydroxybutanoate synthase (ACHBS), EC 2.2.1.6
   2-Oxobutanoate + H+ + Pyruvate -> (S)-2-Aceto-2-hydroxybutanoate + CO2  (cytosol)

7. Ketol-acid reductoisomerase (2-Acetolactate) (KARA2), EC 1.1.1.86
   (S)-2-Aceto-2-hydroxybutanoate + H+ + Nicotinamideadeninedinucleotidephosphate-reduced <-> (R)-2,3-Dihydroxy-3-methylpentanoate + Nicotinamideadeninedinucleotidephosphate  (cytosol)

8. Dihydroxy-acid dehydratase (2,3-dihydroxy-3-methylpentanoate) (DHAD2), EC 4.2.1.9
   (R)-2,3-Dihydroxy-3-methylpentanoate -> (S)-3-Methyl-2-oxopentanoate + H2O  (cytosol)

9. Isoleucine transaminase (ILETA), EC 2.6.1.42
   2-Oxoglutarate + L-Isoleucine <-> (S)-3-Methyl-2-oxopentanoate + L-Glutamate  (cytosol)

10. Leucine transaminase (irreversible) (LEUTAi), EC 2.6.1.42, 2.6.1.6, 2.6.1.67
   4-Methyl-2-oxopentanoate + L-Glutamate -> 2-Oxoglutarate + L-Leucine  (cytosol)

11. Ketol-acid reductoisomerase (2,3-dihydroxy-3-methylbutanoate) (KARA1), EC 1.1.1.383, 1.1.1.86
   (R)-2,3-Dihydroxy-3-methylbutanoate + Nicotinamideadeninedinucleotidephosphate <-> (S)-2-Acetolactate + H+ + Nicotinamideadeninedinucleotidephosphate-reduced  (cytosol)

12. Acetolactate synthase (ACLS), EC 2.2.1.6
   H+ + 2 Pyruvate -> (S)-2-Acetolactate + CO2  (cytosol)

13. 3-isopropylmalate dehydrogenase (IPMD), EC 1.1.1.85
   3-Carboxy-2-hydroxy-4-methylpentanoate + Nicotinamideadeninedinucleotide -> 3-Carboxy-4-methyl-2-oxopentanoate + H+ + Nicotinamideadeninedinucleotide-reduced  (cytosol)

14. 2-Oxo-4-methyl-3-carboxypentanoate decarboxylation (OMCDC), EC 1.1.1.85
   3-Carboxy-4-methyl-2-oxopentanoate + H+ -> 4-Methyl-2-oxopentanoate + CO2  (cytosol)

15. 3-isopropylmalate dehydratase (IPPMIa), EC 4.2.1.33
   3-Carboxy-2-hydroxy-4-methylpentanoate <-> 2-Isopropylmaleate + H2O  (cytosol)

16. L-threonine deaminase (THRD_L), EC 4.3.1.19
   L-Threonine -> 2-Oxobutanoate + Ammonium  (cytosol)